Cardiolipin Biosynthesis CL(18:1(11Z)/22:6(4Z,7Z,10Z,13Z,16Z,19Z)/18:1(9Z)/16:0) (SMP0094323, PW095344)

Organism: Rattus norvegicus
Category: Metabolic

Summary
Cardiolipin (CL) is an important component of the inner mitochondrial membrane where it constitutes about 20% of the total lipid composition. It is essential for the optimal function of numerous enzymes that are involved in mitochondrial energy metabolism (Wikipedia). Cardiolipin biosynthesis occurs mainly in the mitochondria, but there also exists an alternative synthesis route for CDP-diacylglycerol that takes place in the endoplasmic reticulum. This second route may supplement this pathway. All membrane-localized enzymes are coloured dark green in the image. First, dihydroxyacetone phosphate (or glycerone phosphate) from glycolysis is used by the cytosolic enzyme glycerol-3-phosphate dehydrogenase [NAD(+)] to synthesize sn-glycerol 3-phosphate. Second, the mitochondrial outer membrane enzyme glycerol-3-phosphate acyltransferase esterifies an acyl-group to the sn-1 position of sn-glycerol 3-phosphate to form 1-acyl-sn-glycerol 3-phosphate (lysophosphatidic acid or LPA). Third, the enzyme 1-acyl-sn-glycerol-3-phosphate acyltransferase converts LPA into phosphatidic acid (PA or 1,2-diacyl-sn-glycerol 3-phosphate) by esterifying an acyl-group to the sn-2 position of the glycerol backbone. PA is then transferred to the inner mitochondrial membrane to continue cardiolipin synthesis. Fourth, magnesium-dependent phosphatidate cytidylyltransferase catalyzes the conversion of PA into CDP-diacylglycerol. Fifth, CDP-diacylglycerol--glycerol-3-phosphate 3-phosphatidyltransferase synthesizes phosphatidylglycerophosphate (PGP). Sixth, phosphatidylglycerophosphatase and protein-tyrosine phosphatase dephosphorylates PGP to form phosphatidylglycerol (PG). Last, cardiolipin synthase catalyzes the synthesis of cardiolipin by transferring a phosphatidyl group from a second CDP-diacylglycerol to PG. It requires a divalent metal cation cofactor.

Proteins
Phosphatidate cytidylyltransferase (Cds2, G3V8W2); Phosphatidylglycerophosphatase and protein-tyrosine phosphatase 1 (Ptpmt1, G3V7B6); CDP-diacylglycerol--glycerol-3-phosphate 3-phosphatidyltransferase (Pgs1, D4A5W8); Cardiolipin synthase (CMP-forming) (Crls1, Q5U2V5); Glycerol-3-phosphate dehydrogenase [NAD(+)] (Gpd1l, D3ZAP9); Glycerol-3-phosphate acyltransferase 2, mitochondrial (Gpat2, D3ZI76); 1-acylglycerol-3-phosphate O-acyltransferase 1

Metabolites
CDP-DG(18:1(11Z)/22:6(4Z,7Z,10Z,13Z,16Z,19Z)); CDP-DG(18:1(9Z)/16:0); CL(18:1(11Z)/22:6(4Z,7Z,10Z,13Z,16Z,19Z)/18:1(9Z)/16:0); Coenzyme A; Cytidine monophosphate; Cytidine triphosphate; Dihydroxyacetone phosphate; Docosahexaenoyl-CoA; Glycerol 3-phosphate; Hydrogen Ion; LPA(18:1(11Z)/0:0); NAD; NADH; PA(18:1(11Z)/22:6(4Z,7Z,10Z,13Z,16Z,19Z)); PG(18:1(11Z)/22:6(4Z,7Z,10Z,13Z,16Z,19Z)); PGP(18:1(11Z)/22:6(4Z,7Z,10Z,13Z,16Z,19Z)); Phosphate; Pyrophosphate; Water; cis-Vaccenoyl-CoA

Reactions
1. NADH + Dihydroxyacetone phosphate + Hydrogen Ion => NAD + Glycerol 3-phosphate; catalyst: Glycerol-3-phosphate dehydrogenase [NAD(+)], cytoplasmic (Gpd1l)
2. Glycerol 3-phosphate + cis-Vaccenoyl-CoA => Coenzyme A + LPA(18:1(11Z)/0:0); catalyst: Glycerol-3-phosphate acyltransferase 2, mitochondrial (Gpat2)
3. Docosahexaenoyl-CoA + LPA(18:1(11Z)/0:0) => Coenzyme A + PA(18:1(11Z)/22:6(4Z,7Z,10Z,13Z,16Z,19Z)); catalyst: 1-acylglycerol-3-phosphate O-acyltransferase 1
4. Transport: PA(18:1(11Z)/22:6(4Z,7Z,10Z,13Z,16Z,19Z)) [Mitochondrial Outer Membrane] => PA(18:1(11Z)/22:6(4Z,7Z,10Z,13Z,16Z,19Z)) [Mitochondrial Inner Membrane]
5. Cytidine triphosphate + PA(18:1(11Z)/22:6(4Z,7Z,10Z,13Z,16Z,19Z)) => CDP-DG(18:1(11Z)/22:6(4Z,7Z,10Z,13Z,16Z,19Z)) + Pyrophosphate; catalyst: Phosphatidate cytidylyltransferase (Cds2); EC 2.7.7.41
6. CDP-DG(18:1(11Z)/22:6(4Z,7Z,10Z,13Z,16Z,19Z)) + Glycerol 3-phosphate => Cytidine monophosphate + PGP(18:1(11Z)/22:6(4Z,7Z,10Z,13Z,16Z,19Z)); catalyst: CDP-diacylglycerol--glycerol-3-phosphate 3-phosphatidyltransferase (Pgs1); EC 2.7.8.5
7. Water + PGP(18:1(11Z)/22:6(4Z,7Z,10Z,13Z,16Z,19Z)) => Phosphate + PG(18:1(11Z)/22:6(4Z,7Z,10Z,13Z,16Z,19Z)); catalyst: Phosphatidylglycerophosphatase and protein-tyrosine phosphatase 1 (Ptpmt1)
8. CDP-DG(18:1(9Z)/16:0) + PG(18:1(11Z)/22:6(4Z,7Z,10Z,13Z,16Z,19Z)) => Cytidine monophosphate + CL(18:1(11Z)/22:6(4Z,7Z,10Z,13Z,16Z,19Z)/18:1(9Z)/16:0); catalyst: Cardiolipin synthase (CMP-forming) (Crls1)

Linked pathways
Glycolysis via Dihydroxyacetone phosphate